Cardiolipin Biosynthesis CL(i-12:0/a-25:0/18:2(9Z,11Z)/a-13:0)[rac] (SMP0550521)

Organism: Bos taurus
Category: Metabolite Pathway / Metabolic
Propagated by homology from SMP0371653

Description
Cardiolipin (CL) is an important component of the inner mitochondrial membrane where it constitutes about 20% of the total lipid composition. It is essential for the optimal function of numerous enzymes that are involved in mitochondrial energy metabolism (Wikipedia). Cardiolipin biosynthesis occurs mainly in the mitochondria, but there also exists an alternative synthesis route for CDP-diacylglycerol that takes place in the endoplasmic reticulum. This second route may supplement this pathway. All membrane-localized enzymes are coloured dark green in the image. First, dihydroxyacetone phosphate (or glycerone phosphate) from glycolysis is used by the cytosolic enzyme glycerol-3-phosphate dehydrogenase [NAD(+)] to synthesize sn-glycerol 3-phosphate. Second, the mitochondrial outer membrane enzyme glycerol-3-phosphate acyltransferase esterifies an acyl-group to the sn-1 position of sn-glycerol 3-phosphate to form 1-acyl-sn-glycerol 3-phosphate (lysophosphatidic acid or LPA). Third, the enzyme 1-acyl-sn-glycerol-3-phosphate acyltransferase converts LPA into phosphatidic acid (PA or 1,2-diacyl-sn-glycerol 3-phosphate) by esterifying an acyl-group to the sn-2 position of the glycerol backbone. PA is then transferred to the inner mitochondrial membrane to continue cardiolipin synthesis. Fourth, magnesium-dependent phosphatidate cytidylyltransferase catalyzes the conversion of PA into CDP-diacylglycerol. Fifth, CDP-diacylglycerol--glycerol-3-phosphate 3-phosphatidyltransferase synthesizes phosphatidylglycerophosphate (PGP). Sixth, phosphatidylglycerophosphatase and protein-tyrosine phosphatase dephosphorylates PGP to form phosphatidylglycerol (PG). Last, cardiolipin synthase catalyzes the synthesis of cardiolipin by transferring a phosphatidyl group from a second CDP-diacylglycerol to PG. It requires a divalent metal cation cofactor.

Proteins
Glycerol-3-phosphate dehydrogenase [NAD(+)], cytoplasmic (GPD1, Q5EA88); Glycerol-3-phosphate dehydrogenase [NAD(+)], cytoplasmic (GPD1, Q2HJE6); Phosphatidate cytidylyltransferase 2 (CDS2, A0JNC1); CDP-diacylglycerol--glycerol-3-phosphate 3-phosphatidyltransferase, mitochondrial (PGS1, Q2KJ28); Glycerol-3-phosphate acyltransferase; 1-Acyl-sn-glycerol-3-phosphate acyltransferase epsilon; Phosphatidylglycerophosphatase and protein-tyrosine phosphatase 1; Cardiolipin synthase

Genes in the diagram
GPAM, AGPAT4, PTPMT1, CRLS1

Metabolites
Anteisopentacosanoyl-CoA; CDP-DG(18:2(9Z,11Z)/a-13:0); CDP-DG(i-12:0/a-25:0); Coenzyme A; Cytidine monophosphate; Cytidine triphosphate; Dihydroxyacetone phosphate; Glycerol 3-phosphate; Hydrogen Ion; Isododecanoyl-CoA; LysoPA(i-12:0/0:0); NAD; NADH; PA(i-12:0/a-25:0); PG(16:0/16:0); PGP(i-12:0/a-25:0); Phosphate; Pyrophosphate; Water

Reactions among these elements
1. Dihydroxyacetone phosphate + NADH => Glycerol 3-phosphate + NAD; enzyme: Glycerol-3-phosphate dehydrogenase [NAD(+)], cytoplasmic (GPD1)
2. Isododecanoyl-CoA + Glycerol 3-phosphate => Coenzyme A + LysoPA(i-12:0/0:0); enzyme: Glycerol-3-phosphate acyltransferase
3. LysoPA(i-12:0/0:0) + Anteisopentacosanoyl-CoA => PA(i-12:0/a-25:0) + Coenzyme A; enzyme: 1-Acyl-sn-glycerol-3-phosphate acyltransferase epsilon
4. Cytidine triphosphate + PA(i-12:0/a-25:0) => Pyrophosphate + CDP-DG(i-12:0/a-25:0); enzyme: Phosphatidate cytidylyltransferase 2
5. CDP-DG(i-12:0/a-25:0) + Glycerol 3-phosphate => PGP(i-12:0/a-25:0) + Cytidine monophosphate; enzyme: CDP-diacylglycerol--glycerol-3-phosphate 3-phosphatidyltransferase, mitochondrial

References
PMID 16305752, PMID 16276094, PMID 19393038